Pyrimidine catabolism in Eubacterium cylindroides T2 87
Subsystem of AGORA2 Eubacterium cylindroides T2 87, a genome-scale metabolic model of Eubacterium cylindroides T2 87, version 2.01. It holds 6 reactions and 5 genes.

1. Cytidine Deaminase (CYTD), EC 3.5.4.5
   Cytidine + H2O + H+ -> Ammonium + Uridine  (cytosol)
   Genes: g.3100.peg.119

2. dCMP deaminase irreversible (DCMPDAi)
   dCMP + H2O + H+ -> dUMP + Ammonium  (cytosol)
   Genes: g.3100.peg.1239

3. Deoxycytidine Deaminase (DCYTD), EC 3.5.4.5
   Deoxycytidine + H2O + H+ -> Deoxyuridine + Ammonium  (cytosol)
   Genes: g.3100.peg.119

4. NAD dependent dihydoorotic acid dehydrogenase (DHORDnad)
   (S)-dihydroorotate + NAD+ -> H+ + NADH + Orotate  (cytosol)
   Genes: 717960.3.1574_11.peg or 717960.3.1575_10.peg

5. DUTP Diphosphatase (DUTPDP), EC 3.6.1.-, 3.6.1.23, 3.6.1.9
   dUTP + H2O -> dUMP + H+ + Diphosphate  (cytosol)
   Genes: g.3100.peg.351

6. 5-Nucleotidase (dTMP) (NTD5), EC 3.1.3.35, 3.1.3.5, 3.1.3.89
   dTMP + H2O -> phosphate + Thymidine  (cytosol)